One subsystem of Generated by homology with MetaCyc database (JunGeng/Microbiota-D3), a genome-scale metabolic model of Clostridium sp. HGF2: 3 reactions and 6 genes.

- ATP + D-Glucose -> ADP + D-glucose-6-phosphate + H+ in the system. glucokinase;alpha-D-glucopyranose 6-kinase;ATP:D-glucose 6-phosphotransferase;hexokinase (EC 2.7.1.1, 2.7.1.2), encoded by WP_002608664.1 or WP_008816201.1 or WP_008819667.1 or WP_009588466.1.
- alpha-D-glucopyranose 1-phosphate <-> D-glucose-6-phosphate in the system. phosphoglucomutase;alpha-phosphoglucomutase (EC 5.4.2.2), encoded by WP_009589170.1.
- D-glucose-6-phosphate <-> beta-D-fructofuranose 6-phosphate in the system. phosphohexose isomerase;phosphoglucose isomerase;glucose-6-phosphate isomerase;Glucose-6-phosphate isomerase;glucose 6-phosphate isomerase (EC 5.3.1.9), encoded by WP_009588835.1.

Genes: WP_002608664.1, WP_008816201.1, WP_008819667.1, WP_009588466.1, WP_009589170.1, WP_009588835.1

Subsystem: sucrose biosynthesis II